Pathway: Biosynthesis of secondary metabolites - Pseudonocardia petroleophila (part 1 of 3)
KEGG pathway ppel01110
Organism: Pseudonocardia petroleophila (Prokaryotes > Bacteria > Actinomycetota > Pseudonocardia)
Derived from the reference map by orthology, which does not show that the pathway is active here.
Class: Pathway map

## Valine/isoleucine biosynthesis, pyruvate => valine / 2-oxobutanoate => isoleucine (module M00019, complete in this genome)
(1) Pyruvate <=> (S)-2-Acetolactate. (S)-2-Acetolactate + CO2 <=> 2 Pyruvate (R00226, EC 2.2.1.6). Catalysed by acetolactate synthase I/II/III large subunit: H6H00_14555, H6H00_24055, H6H00_30000; acetolactate synthase I/III small subunit: ilvN (H6H00_14560).
(2) (S)-2-Acetolactate <=> 3-Hydroxy-3-methyl-2-oxobutanoic acid (R05071, EC 1.1.1.86). Catalysed by ketol-acid reductoisomerase: ilvC (H6H00_14565).
(3) 3-Hydroxy-3-methyl-2-oxobutanoic acid <=> (R)-2,3-Dihydroxy-3-methylbutanoate. (R)-2,3-Dihydroxy-3-methylbutanoate + NADP+ <=> 3-Hydroxy-3-methyl-2-oxobutanoic acid + NADPH + H+ (R04440, EC 1.1.1.86). Catalysed by ketol-acid reductoisomerase: ilvC.
* Alternative to steps 2-3: (S)-2-Acetolactate => (R)-2,3-Dihydroxy-3-methylbutanoate. (R)-2,3-Dihydroxy-3-methylbutanoate + NADP+ <=> (S)-2-Acetolactate + NADPH + H+ (R04439, EC 1.1.1.86). Catalysed by ketol-acid reductoisomerase: ilvC.
(4) (R)-2,3-Dihydroxy-3-methylbutanoate <=> 3-Methyl-2-oxobutanoic acid. (R)-2,3-Dihydroxy-3-methylbutanoate <=> 3-Methyl-2-oxobutanoic acid + H2O (R04441, EC 4.2.1.9). Catalysed by dihydroxy-acid dehydratase: ilvD (H6H00_14545), ilvD (H6H00_21410).
(5) 3-Methyl-2-oxobutanoic acid <=> L-Valine. L-Valine + 2-Oxoglutarate <=> 3-Methyl-2-oxobutanoic acid + L-Glutamate (R01214, EC 2.6.1.42). Catalysed by branched-chain amino acid aminotransferase: H6H00_17670, H6H00_30210.
(6) New starting compound: 2-Oxobutanoate <=> (S)-2-Aceto-2-hydroxybutanoate. Pyruvate + 2-Oxobutanoate <=> (S)-2-Aceto-2-hydroxybutanoate + CO2 (R08648, EC 2.2.1.6). Catalysed by acetolactate synthase I/II/III large subunit: H6H00_14555, H6H00_24055, H6H00_30000; acetolactate synthase I/III small subunit: ilvN.
(7) (S)-2-Aceto-2-hydroxybutanoate <=> (R)-3-Hydroxy-3-methyl-2-oxopentanoate (R05069, EC 1.1.1.86). Catalysed by ketol-acid reductoisomerase: ilvC.
(8) (R)-3-Hydroxy-3-methyl-2-oxopentanoate <=> (R)-2,3-Dihydroxy-3-methylpentanoate. (R)-2,3-Dihydroxy-3-methylpentanoate + NADP+ <=> (R)-3-Hydroxy-3-methyl-2-oxopentanoate + NADPH + H+ (R05068, EC 1.1.1.86). Catalysed by ketol-acid reductoisomerase: ilvC.
(9) (R)-2,3-Dihydroxy-3-methylpentanoate <=> (S)-3-Methyl-2-oxopentanoic acid. (R)-2,3-Dihydroxy-3-methylpentanoate <=> (S)-3-Methyl-2-oxopentanoic acid + H2O (R05070, EC 4.2.1.9). Catalysed by dihydroxy-acid dehydratase: ilvD.
(10) (S)-3-Methyl-2-oxopentanoic acid <=> L-Isoleucine. L-Isoleucine + 2-Oxoglutarate <=> (S)-3-Methyl-2-oxopentanoic acid + L-Glutamate (R02199, EC 2.6.1.42). Catalysed by branched-chain amino acid aminotransferase: H6H00_17670, H6H00_30210.

## Histidine biosynthesis, PRPP => histidine (module M00026, complete in this genome)
(1) 5-Phospho-alpha-D-ribose 1-diphosphate <=> 1-(5-Phospho-D-ribosyl)-ATP. 1-(5-Phospho-D-ribosyl)-ATP + Diphosphate <=> ATP + 5-Phospho-alpha-D-ribose 1-diphosphate (R01071, EC 2.4.2.17). Catalysed by ATP phosphoribosyltransferase: H6H00_23590.
(2) 1-(5-Phospho-D-ribosyl)-ATP <=> Phosphoribosyl-AMP. 1-(5-Phospho-D-ribosyl)-ATP + H2O <=> Phosphoribosyl-AMP + Diphosphate (R04035, EC 3.6.1.31). Catalysed by phosphoribosyl-ATP pyrophosphohydrolase: H6H00_23585.
(3) Phosphoribosyl-AMP <=> 5-(5-Phospho-D-ribosylaminoformimino)-1-(5-phosphoribosyl)-imidazole-4-carboxamide. Phosphoribosyl-AMP + H2O <=> 5-(5-Phospho-D-ribosylaminoformimino)-1-(5-phosphoribosyl)-imidazole-4-carboxamide (R04037, EC 3.5.4.19). Catalysed by phosphoribosyl-AMP cyclohydrolase: hisI (H6H00_27225).
(4) 5-(5-Phospho-D-ribosylaminoformimino)-1-(5-phosphoribosyl)-imidazole-4-carboxamide <=> N-(5'-Phospho-D-1'-ribulosylformimino)-5-amino-1-(5''-phospho-D-ribosyl)-4-imidazolecarboxamide (R04640, EC 5.3.1.16). Catalysed by phosphoribosyl isomerase A: priA (H6H00_27235).
(5) N-(5'-Phospho-D-1'-ribulosylformimino)-5-amino-1-(5''-phospho-D-ribosyl)-4-imidazolecarboxamide <=> D-erythro-1-(Imidazol-4-yl)glycerol 3-phosphate. N-(5'-Phospho-D-1'-ribulosylformimino)-5-amino-1-(5''-phospho-D-ribosyl)-4-imidazolecarboxamide + L-Glutamine <=> D-erythro-1-(Imidazol-4-yl)glycerol 3-phosphate + 1-(5'-Phosphoribosyl)-5-amino-4-imidazolecarboxamide + L-Glutamate (R04558, EC 4.3.2.10). Catalysed by imidazole glycerol-phosphate synthase subunit HisF: hisF (H6H00_27230); imidazole glycerol-phosphate synthase subunit HisH: hisH (H6H00_27250).
(6) D-erythro-1-(Imidazol-4-yl)glycerol 3-phosphate <=> 3-(Imidazol-4-yl)-2-oxopropyl phosphate. D-erythro-1-(Imidazol-4-yl)glycerol 3-phosphate <=> 3-(Imidazol-4-yl)-2-oxopropyl phosphate + H2O (R03457, EC 4.2.1.19). Catalysed by imidazoleglycerol-phosphate dehydratase: hisB (H6H00_27255).
(7) 3-(Imidazol-4-yl)-2-oxopropyl phosphate <=> L-Histidinol phosphate. L-Histidinol phosphate + 2-Oxoglutarate <=> 3-(Imidazol-4-yl)-2-oxopropyl phosphate + L-Glutamate (R03243, EC 2.6.1.9). Catalysed by histidinol-phosphate aminotransferase: hisC (H6H00_07310), H6H00_26605, H6H00_27260.
(8) L-Histidinol phosphate <=> L-Histidinol. L-Histidinol phosphate + H2O <=> L-Histidinol + Orthophosphate (R03013, EC 3.1.3.15). Catalysed by histidinol-phosphatase: H6H00_13100.
(9) L-Histidinol <=> L-Histidinal. L-Histidinol + NAD+ <=> L-Histidinal + NADH + H+ (R03012, EC 1.1.1.23). Catalysed by histidinol dehydrogenase: hisD (H6H00_27265).
(10) L-Histidinal <=> L-Histidine. L-Histidinal + H2O + NAD+ <=> L-Histidine + NADH + H+ (R01163, EC 1.1.1.23). Catalysed by histidinol dehydrogenase: hisD.

## C5 isoprenoid biosynthesis, non-mevalonate pathway (module M00096, complete in this genome)
(1) D-Glyceraldehyde 3-phosphate + Pyruvate <=> 1-Deoxy-D-xylulose 5-phosphate. Pyruvate + D-Glyceraldehyde 3-phosphate <=> 1-Deoxy-D-xylulose 5-phosphate + CO2 (R05636, EC 2.2.1.7). Catalysed by 1-deoxy-D-xylulose-5-phosphate synthase: H6H00_27035.
(2) 1-Deoxy-D-xylulose 5-phosphate <=> 2-C-Methyl-D-erythritol 4-phosphate. 2-C-Methyl-D-erythritol 4-phosphate + NADP+ <=> 1-Deoxy-D-xylulose 5-phosphate + NADPH + H+ (R05688, EC 1.1.1.267). Catalysed by 1-deoxy-D-xylulose-5-phosphate reductoisomerase: H6H00_30955.
(3) 2-C-Methyl-D-erythritol 4-phosphate <=> 4-(Cytidine 5'-diphospho)-2-C-methyl-D-erythritol. 2-C-Methyl-D-erythritol 4-phosphate + CTP <=> 4-(Cytidine 5'-diphospho)-2-C-methyl-D-erythritol + Diphosphate (R05633, EC 2.7.7.60). Catalysed by 2-C-methyl-D-erythritol 4-phosphate cytidylyltransferase: H6H00_01860, H6H00_09570, H6H00_10115.
(4) 4-(Cytidine 5'-diphospho)-2-C-methyl-D-erythritol <=> 2-Phospho-4-(cytidine 5'-diphospho)-2-C-methyl-D-erythritol. 4-(Cytidine 5'-diphospho)-2-C-methyl-D-erythritol + ATP <=> 2-Phospho-4-(cytidine 5'-diphospho)-2-C-methyl-D-erythritol + ADP (R05634, EC 2.7.1.148). Catalysed by 4-diphosphocytidyl-2-C-methyl-D-erythritol kinase: H6H00_04355.
(5) 2-Phospho-4-(cytidine 5'-diphospho)-2-C-methyl-D-erythritol <=> 2-C-Methyl-D-erythritol 2,4-cyclodiphosphate. 2-Phospho-4-(cytidine 5'-diphospho)-2-C-methyl-D-erythritol <=> 2-C-Methyl-D-erythritol 2,4-cyclodiphosphate + CMP (R05637, EC 4.6.1.12). Catalysed by 2-C-methyl-D-erythritol 2,4-cyclodiphosphate synthase: H6H00_10120.
(6) 2-C-Methyl-D-erythritol 2,4-cyclodiphosphate <=> 1-Hydroxy-2-methyl-2-butenyl 4-diphosphate. 2-C-Methyl-D-erythritol 2,4-cyclodiphosphate + 2 Reduced ferredoxin <=> 1-Hydroxy-2-methyl-2-butenyl 4-diphosphate + H2O + 2 Oxidized ferredoxin (R08689, EC 1.17.7.1). Catalysed by (E)-4-hydroxy-3-methylbut-2-enyl-diphosphate synthase: ispG (H6H00_30940). Alternatively: 1-Hydroxy-2-methyl-2-butenyl 4-diphosphate + H2O + Oxidized flavodoxin <=> 2-C-Methyl-D-erythritol 2,4-cyclodiphosphate + Reduced flavodoxin (R10859, EC 1.17.7.3). Catalysed by (E)-4-hydroxy-3-methylbut-2-enyl-diphosphate synthase: ispG.
(7) 1-Hydroxy-2-methyl-2-butenyl 4-diphosphate <=> Isopentenyl diphosphate. 1-Hydroxy-2-methyl-2-butenyl 4-diphosphate + 2 Reduced ferredoxin + 2 H+ <=> Isopentenyl diphosphate + 2 Oxidized ferredoxin + H2O (R05884, EC 1.17.7.4). Catalysed by 4-hydroxy-3-methylbut-2-en-1-yl diphosphate reductase: H6H00_03870.
(8) Isopentenyl diphosphate <=> Dimethylallyl diphosphate (R01123, EC 5.3.3.2). Catalysed by isopentenyl-diphosphate Delta-isomerase: idi (H6H00_26335).

## Siroheme biosynthesis, glutamyl-tRNA => siroheme (module M00846, complete in this genome)
(1) L-Glutamyl-tRNA(Glu) <=> (S)-4-Amino-5-oxopentanoate. L-Glutamyl-tRNA(Glu) + NADPH + H+ <=> (S)-4-Amino-5-oxopentanoate + tRNA(Glu) + NADP+ (R04109, EC 1.2.1.70). Catalysed by glutamyl-tRNA reductase: H6H00_11315.
(2) (S)-4-Amino-5-oxopentanoate <=> 5-Aminolevulinate. 5-Aminolevulinate <=> (S)-4-Amino-5-oxopentanoate (R02272, EC 5.4.3.8). Catalysed by glutamate-1-semialdehyde 2,1-aminomutase: hemL (H6H00_11345), H6H00_15000.
(3) 5-Aminolevulinate <=> Porphobilinogen. 2 5-Aminolevulinate <=> Porphobilinogen + 2 H2O (R00036, EC 4.2.1.24). Catalysed by porphobilinogen synthase: hemB (H6H00_11330).
(4) Porphobilinogen <=> Hydroxymethylbilane. 4 Porphobilinogen + H2O <=> Hydroxymethylbilane + 4 Ammonia (R00084, EC 2.5.1.61). Catalysed by hydroxymethylbilane synthase: hemC (H6H00_11320).
(5) Hydroxymethylbilane <=> Uroporphyrinogen III. Hydroxymethylbilane <=> Uroporphyrinogen III + H2O (R03165, EC 4.2.1.75). Catalysed by uroporphyrinogen-III synthase: H6H00_03220; uroporphyrinogen III methyltransferase / synthase: H6H00_11325.
(6) Uroporphyrinogen III <=> Precorrin 2. 2 S-Adenosyl-L-methionine + Uroporphyrinogen III <=> 2 S-Adenosyl-L-homocysteine + Precorrin 2 (R03194, EC 2.1.1.107). Catalysed by uroporphyrin-III C-methyltransferase / precorrin-2 dehydrogenase / sirohydrochlorin ferrochelatase: cobA (H6H00_17525); uroporphyrinogen III methyltransferase / synthase: H6H00_11325.
(7) Precorrin 2 <=> Sirohydrochlorin. Precorrin 2 + NAD+ <=> Sirohydrochlorin + NADH + H+ (R03947, EC 1.3.1.76). Catalysed by uroporphyrin-III C-methyltransferase / precorrin-2 dehydrogenase / sirohydrochlorin ferrochelatase: cobA.
(8) Sirohydrochlorin <=> Siroheme. Siroheme + 2 H+ <=> Fe2+ + Sirohydrochlorin (R02864, EC 4.99.1.4). Catalysed by uroporphyrin-III C-methyltransferase / precorrin-2 dehydrogenase / sirohydrochlorin ferrochelatase: cobA.

## Threonine biosynthesis, aspartate => homoserine => threonine (module M00018, complete in this genome)
(1) L-Aspartate <=> 4-Phospho-L-aspartate. ATP + L-Aspartate <=> ADP + 4-Phospho-L-aspartate (R00480, EC 2.7.2.4). Catalysed by aspartate kinase: H6H00_06590.
(2) 4-Phospho-L-aspartate <=> L-Aspartate 4-semialdehyde. L-Aspartate 4-semialdehyde + Orthophosphate + NADP+ <=> 4-Phospho-L-aspartate + NADPH + H+ (R02291, EC 1.2.1.11). Catalysed by aspartate-semialdehyde dehydrogenase: H6H00_06585.
(3) L-Aspartate 4-semialdehyde <=> L-Homoserine. L-Homoserine + NAD+ <=> L-Aspartate 4-semialdehyde + NADH + H+ (R01773, EC 1.1.1.3). Catalysed by homoserine dehydrogenase: H6H00_13855. Alternatively: L-Homoserine + NADP+ <=> L-Aspartate 4-semialdehyde + NADPH + H+ (R01775, EC 1.1.1.3). Catalysed by homoserine dehydrogenase: H6H00_13855.
(4) L-Homoserine <=> O-Phospho-L-homoserine. ATP + L-Homoserine <=> ADP + O-Phospho-L-homoserine (R01771, EC 2.7.1.39). Catalysed by homoserine kinase: H6H00_13865.
(5) O-Phospho-L-homoserine <=> L-Threonine. O-Phospho-L-homoserine + H2O <=> L-Threonine + Orthophosphate (R01466, EC 4.2.3.1). Catalysed by threonine synthase: H6H00_13860, H6H00_16025, H6H00_17835.

## Lycopene biosynthesis, geranylgeranyl-PP => lycopene (module M00097, complete in this genome)
(1) Geranylgeranyl diphosphate <=> Prephytoene diphosphate. 2 Geranylgeranyl diphosphate <=> Diphosphate + Prephytoene diphosphate (R02065, EC 2.5.1.32). Catalysed by 15-cis-phytoene synthase: H6H00_27585.
(2) Prephytoene diphosphate <=> 15-cis-Phytoene. Prephytoene diphosphate <=> Diphosphate + 15-cis-Phytoene (R04218, EC 2.5.1.32). Catalysed by 15-cis-phytoene synthase: H6H00_27585.
(3) 15-cis-Phytoene <=> 15,9'-dicis-Phytofluene. Reaction R09653. No gene is listed for this step.
(4) 15,9'-dicis-Phytofluene <=> 9,15,9'-tricis-zeta-Carotene. Reaction R09654. No gene is listed for this step.
(5) 9,15,9'-tricis-zeta-Carotene <=> 9,9'-dicis-zeta-Carotene. Reaction R09655. No gene is listed for this step.
(6) 9,9'-dicis-zeta-Carotene <=> 7,9,9'-tricis-Neurosporene. Reaction R09656. No gene is listed for this step.
(7) 7,9,9'-tricis-Neurosporene <=> 7,9,7',9'-tetracis-Lycopene. Reaction R09658. No gene is listed for this step.
(8) 7,9,7',9'-tetracis-Lycopene <=> Lycopene. Reaction R07512. No gene is listed for this step.
(9) From the product of step 2: 15-cis-Phytoene <=> all-trans-Phytofluene. 15-cis-Phytoene + Acceptor <=> all-trans-Phytofluene + Reduced acceptor (R09692, EC 1.3.99.28, 1.3.99.29, 1.3.99.31). Catalysed by phytoene desaturase: crtI (H6H00_27575).
(10) all-trans-Phytofluene <=> all-trans-zeta-Carotene. all-trans-Phytofluene + Acceptor <=> all-trans-zeta-Carotene + Reduced acceptor (R04787, EC 1.3.99.28, 1.3.99.29, 1.3.99.31). Catalysed by phytoene desaturase: crtI.
(11) all-trans-zeta-Carotene <=> all-trans-Neurosporene. all-trans-zeta-Carotene + Reduced acceptor + Oxygen <=> all-trans-Neurosporene + 2 H2O + Acceptor (R04798, EC 1.3.99.26, 1.3.99.28, 1.3.99.31). Catalysed by phytoene desaturase: crtI.
(12) all-trans-Neurosporene <=> Lycopene. all-trans-Neurosporene + Reduced acceptor + Oxygen <=> Lycopene + Acceptor + 2 H2O (R04800, EC 1.3.99.26, 1.3.99.31). Catalysed by phytoene desaturase: crtI.

## Leucine biosynthesis, 2-oxoisovalerate => 2-oxoisocaproate (module M00432, complete in this genome)
(1) 3-Methyl-2-oxobutanoic acid + Acetyl-CoA <=> alpha-Isopropylmalate. alpha-Isopropylmalate + CoA <=> Acetyl-CoA + 3-Methyl-2-oxobutanoic acid + H2O (R01213, EC 2.3.3.13). Catalysed by 2-isopropylmalate synthase: leuA (H6H00_06605), H6H00_14610.
(2) alpha-Isopropylmalate <=> (2R,3S)-3-Isopropylmalate. alpha-Isopropylmalate <=> 2-Isopropylmaleate + H2O (R03968, EC 4.2.1.33). Catalysed by 3-isopropylmalate/(R)-2-methylmalate dehydratase large subunit: leuC (H6H00_14655); 3-isopropylmalate/(R)-2-methylmalate dehydratase small subunit: leuD (H6H00_14660). Then: (2R,3S)-3-Isopropylmalate <=> 2-Isopropylmaleate + H2O (R04001, EC 4.2.1.33). Catalysed by 3-isopropylmalate/(R)-2-methylmalate dehydratase large subunit: leuC; 3-isopropylmalate/(R)-2-methylmalate dehydratase small subunit: leuD.
(3) (2R,3S)-3-Isopropylmalate => 4-Methyl-2-oxopentanoate. (2R,3S)-3-Isopropylmalate + NAD+ <=> (2S)-2-Isopropyl-3-oxosuccinate + NADH + H+ (R04426, EC 1.1.1.85). Catalysed by 3-isopropylmalate dehydrogenase: H6H00_14595. Then: 4-Methyl-2-oxopentanoate + CO2 <=> (2S)-2-Isopropyl-3-oxosuccinate (R01652). Non-enzymatic.

## C10-C20 isoprenoid biosynthesis, bacteria (module M00364, complete in this genome)
(1) Dimethylallyl diphosphate + Isopentenyl diphosphate <=> Geranyl diphosphate. Dimethylallyl diphosphate + Isopentenyl diphosphate <=> Diphosphate + Geranyl diphosphate (R01658, EC 2.5.1.1). Catalysed by geranylgeranyl diphosphate synthase, type I: H6H00_27570.
(2) Geranyl diphosphate + Isopentenyl diphosphate <=> trans,trans-Farnesyl diphosphate. Geranyl diphosphate + Isopentenyl diphosphate <=> Diphosphate + trans,trans-Farnesyl diphosphate (R02003, EC 2.5.1.10). Catalysed by geranylgeranyl diphosphate synthase, type I: H6H00_27570.
(3) trans,trans-Farnesyl diphosphate + Isopentenyl diphosphate <=> Geranylgeranyl diphosphate. trans,trans-Farnesyl diphosphate + Isopentenyl diphosphate <=> Diphosphate + Geranylgeranyl diphosphate (R02061, EC 2.5.1.29). Catalysed by geranylgeranyl diphosphate synthase, type I: H6H00_27570.

## Heme biosynthesis, plants and bacteria, glutamate => heme (module M00121, partly present)
(1) L-Glutamate <=> L-Glutamyl-tRNA(Glu). tRNA(Glu) + L-Glutamate + ATP <=> L-Glutamyl-tRNA(Glu) + Diphosphate + AMP (R05578, EC 6.1.1.17). Catalysed by glutamyl-tRNA synthetase: H6H00_14630.
(2) L-Glutamyl-tRNA(Glu) <=> (S)-4-Amino-5-oxopentanoate. Reaction R04109 (H6H00_11315), as in step 1 of module M00846.
(3) (S)-4-Amino-5-oxopentanoate <=> 5-Aminolevulinate. Reaction R02272 (hemL, H6H00_15000), as in step 2 of module M00846.
(4) 5-Aminolevulinate <=> Porphobilinogen. Reaction R00036 (hemB), as in step 3 of module M00846.
(5) Porphobilinogen <=> Hydroxymethylbilane. Reaction R00084 (hemC), as in step 4 of module M00846.
(6) Hydroxymethylbilane <=> Uroporphyrinogen III. Reaction R03165 (H6H00_03220, H6H00_11325), as in step 5 of module M00846.
(7) Uroporphyrinogen III <=> Coproporphyrinogen III. Uroporphyrinogen III <=> Coproporphyrinogen III + 4 CO2 (R03197, EC 4.1.1.37). Catalysed by uroporphyrinogen decarboxylase: hemE (H6H00_27005).
(8) Coproporphyrinogen III <=> Protoporphyrinogen IX. Reaction R03220 or R06895. No gene is listed for this step.
(9) Protoporphyrinogen IX <=> Protoporphyrin. Protoporphyrinogen IX + 3 Oxygen <=> Protoporphyrin + 3 Hydrogen peroxide (R03222, EC 1.3.3.4). Catalysed by protoporphyrinogen/coproporphyrinogen III oxidase: hemG (H6H00_27000).
(10) Protoporphyrin <=> Heme. Protoporphyrin + Fe2+ <=> Heme + 2 H+ (R00310, EC 4.98.1.1). Catalysed by protoporphyrin/coproporphyrin ferrochelatase: H6H00_23275.

## Lysine biosynthesis, DAP aminotransferase pathway, aspartate => lysine (module M00527, partly present)
(1) L-Aspartate <=> 4-Phospho-L-aspartate. Reaction R00480 (H6H00_06590), as in step 1 of module M00018.
(2) 4-Phospho-L-aspartate <=> L-Aspartate 4-semialdehyde. Reaction R02291 (H6H00_06585), as in step 2 of module M00018.
(3) L-Aspartate 4-semialdehyde <=> (2S,4S)-4-Hydroxy-2,3,4,5-tetrahydrodipicolinate. L-Aspartate 4-semialdehyde + Pyruvate <=> (2S,4S)-4-Hydroxy-2,3,4,5-tetrahydrodipicolinate + H2O (R10147, EC 4.3.3.7). Catalysed by 4-hydroxy-tetrahydrodipicolinate synthase: H6H00_15760, dapA (H6H00_16690), H6H00_31460.
(4) (2S,4S)-4-Hydroxy-2,3,4,5-tetrahydrodipicolinate <=> 2,3,4,5-Tetrahydrodipicolinate. 2,3,4,5-Tetrahydrodipicolinate + NAD+ + H2O <=> (2S,4S)-4-Hydroxy-2,3,4,5-tetrahydrodipicolinate + NADH + H+ (R04198, EC 1.17.1.8). Catalysed by 4-hydroxy-tetrahydrodipicolinate reductase: H6H00_16645. Alternatively: 2,3,4,5-Tetrahydrodipicolinate + NADP+ + H2O <=> (2S,4S)-4-Hydroxy-2,3,4,5-tetrahydrodipicolinate + NADPH + H+ (R04199, EC 1.17.1.8). Catalysed by 4-hydroxy-tetrahydrodipicolinate reductase: H6H00_16645.
(5) 2,3,4,5-Tetrahydrodipicolinate <=> LL-2,6-Diaminoheptanedioate. Reaction R07613. No gene is listed for this step.
(6) LL-2,6-Diaminoheptanedioate <=> meso-2,6-Diaminoheptanedioate (R02735, EC 5.1.1.7). Catalysed by diaminopimelate epimerase: H6H00_17045.
(7) meso-2,6-Diaminoheptanedioate <=> L-Lysine. meso-2,6-Diaminoheptanedioate <=> L-Lysine + CO2 (R00451, EC 4.1.1.20). Catalysed by diaminopimelate decarboxylase: lysA (H6H00_13850).

## Menaquinone biosynthesis, chorismate (+ polyprenyl-PP) => menaquinol (module M00116, partly present)
(1) Chorismate <=> Isochorismate (R01717, EC 5.4.4.2). Catalysed by menaquinone-specific isochorismate synthase: H6H00_11595.
(2) Isochorismate <=> 2-Succinyl-5-enolpyruvyl-6-hydroxy-3-cyclohexene-1-carboxylate. Isochorismate + 2-Oxoglutarate <=> 2-Succinyl-5-enolpyruvyl-6-hydroxy-3-cyclohexene-1-carboxylate + CO2 (R08165, EC 2.2.1.9). Catalysed by 2-succinyl-5-enolpyruvyl-6-hydroxy-3-cyclohexene-1-carboxylate synthase: menD (H6H00_11550).
(3) 2-Succinyl-5-enolpyruvyl-6-hydroxy-3-cyclohexene-1-carboxylate <=> (1R,6R)-6-Hydroxy-2-succinylcyclohexa-2,4-diene-1-carboxylate. Reaction R08166. No gene is listed for this step.
(4) (1R,6R)-6-Hydroxy-2-succinylcyclohexa-2,4-diene-1-carboxylate <=> 2-Succinylbenzoate. 2-Succinylbenzoate + H2O <=> (1R,6R)-6-Hydroxy-2-succinylcyclohexa-2,4-diene-1-carboxylate (R04031, EC 4.2.1.113). Catalysed by o-succinylbenzoate synthase: H6H00_00290.
(5) 2-Succinylbenzoate <=> 2-Succinylbenzoyl-CoA. ATP + 2-Succinylbenzoate + CoA <=> AMP + Diphosphate + 2-Succinylbenzoyl-CoA (R04030, EC 6.2.1.26). Catalysed by o-succinylbenzoate---CoA ligase: H6H00_11405.
(6) 2-Succinylbenzoyl-CoA <=> 1,4-Dihydroxy-2-naphthoyl-CoA. 2-Succinylbenzoyl-CoA <=> 1,4-Dihydroxy-2-naphthoyl-CoA + H2O (R07263, EC 4.1.3.36). Catalysed by naphthoate synthase: H6H00_11415, H6H00_18020.
(7) 1,4-Dihydroxy-2-naphthoyl-CoA <=> 1,4-Dihydroxy-2-naphthoate. Reaction R07262. No gene is listed for this step.
(8) 1,4-Dihydroxy-2-naphthoate + all-trans-Polyprenyl diphosphate <=> Demethylmenaquinol. all-trans-Polyprenyl diphosphate + 1,4-Dihydroxy-2-naphthoate <=> Demethylmenaquinol + Diphosphate + CO2 (R10757, EC 2.5.1.74). Catalysed by 1,4-dihydroxy-2-naphthoate polyprenyltransferase: H6H00_11395.
(9) Demethylmenaquinol <=> Menaquinol. Demethylmenaquinol + S-Adenosyl-L-methionine <=> Menaquinol + S-Adenosyl-L-homocysteine (R09736, EC 2.1.1.163). Catalysed by demethylmenaquinone methyltransferase / 2-methoxy-6-polyprenyl-1,4-benzoquinol methylase: H6H00_11630.

## Shikimate pathway, phosphoenolpyruvate + erythrose-4P => chorismate (module M00022, partly present)
(1) Phosphoenolpyruvate + D-Erythrose 4-phosphate <=> 2-Dehydro-3-deoxy-D-arabino-heptonate 7-phosphate. Phosphoenolpyruvate + D-Erythrose 4-phosphate + H2O <=> 2-Dehydro-3-deoxy-D-arabino-heptonate 7-phosphate + Orthophosphate (R01826, EC 2.5.1.54). Catalysed by 3-deoxy-7-phosphoheptulonate synthase: H6H00_03740, H6H00_27600.
(2) 2-Dehydro-3-deoxy-D-arabino-heptonate 7-phosphate <=> 3-Dehydroquinate. 2-Dehydro-3-deoxy-D-arabino-heptonate 7-phosphate <=> 3-Dehydroquinate + Orthophosphate (R03083, EC 4.2.3.4). Catalysed by 3-dehydroquinate synthase: H6H00_22620.
(3) 3-Dehydroquinate <=> 3-Dehydroshikimate. 3-Dehydroquinate <=> 3-Dehydroshikimate + H2O (R03084, EC 4.2.1.10). Catalysed by 3-dehydroquinate dehydratase II: aroQ (H6H00_22625).
(4) 3-Dehydroshikimate <=> Shikimate. Reaction R02413. No gene is listed for this step.
(5) Shikimate <=> Shikimate 3-phosphate. ATP + Shikimate <=> ADP + Shikimate 3-phosphate (R02412, EC 2.7.1.71). Catalysed by shikimate kinase: H6H00_22615.
(6) Shikimate 3-phosphate <=> 5-O-(1-Carboxyvinyl)-3-phosphoshikimate. Phosphoenolpyruvate + Shikimate 3-phosphate <=> Orthophosphate + 5-O-(1-Carboxyvinyl)-3-phosphoshikimate (R03460, EC 2.5.1.19). Catalysed by 3-phosphoshikimate 1-carboxyvinyltransferase: aroA (H6H00_13445).
(7) 5-O-(1-Carboxyvinyl)-3-phosphoshikimate <=> Chorismate. 5-O-(1-Carboxyvinyl)-3-phosphoshikimate <=> Chorismate + Orthophosphate (R01714, EC 4.2.3.5). Catalysed by chorismate synthase: aroC (H6H00_22605).

## Tryptophan biosynthesis, chorismate => tryptophan (module M00023, partly present)
(1) Chorismate <=> Anthranilate. Chorismate + Ammonia <=> Anthranilate + Pyruvate + H2O (R00985, EC 4.1.3.27). Catalysed by anthranilate synthase component I: H6H00_27200. Alternatively: Chorismate + L-Glutamine <=> Anthranilate + Pyruvate + L-Glutamate (R00986, EC 4.1.3.27). Catalysed by anthranilate synthase component I: H6H00_27200.
(2) Anthranilate <=> N-(5-Phospho-D-ribosyl)anthranilate. N-(5-Phospho-D-ribosyl)anthranilate + Diphosphate <=> Anthranilate + 5-Phospho-alpha-D-ribose 1-diphosphate (R01073, EC 2.4.2.18). Catalysed by anthranilate phosphoribosyltransferase: trpD (H6H00_27710).
(3) N-(5-Phospho-D-ribosyl)anthranilate <=> 1-(2-Carboxyphenylamino)-1-deoxy-D-ribulose 5-phosphate (R03509, EC 5.3.1.24). Catalysed by phosphoribosyl isomerase A: priA.
(4) 1-(2-Carboxyphenylamino)-1-deoxy-D-ribulose 5-phosphate <=> Indoleglycerol phosphate. 1-(2-Carboxyphenylamino)-1-deoxy-D-ribulose 5-phosphate <=> Indoleglycerol phosphate + CO2 + H2O (R03508, EC 4.1.1.48). Catalysed by indole-3-glycerol phosphate synthase: trpC (H6H00_27190).
(5) Indoleglycerol phosphate <=> L-Tryptophan. L-Serine + Indoleglycerol phosphate <=> L-Tryptophan + D-Glyceraldehyde 3-phosphate + H2O (R02722, EC 4.2.1.20). Catalysed by tryptophan synthase alpha chain: H6H00_27180; tryptophan synthase beta chain: trpB (H6H00_27185); tryptophan synthase beta chain: H6H00_22880.

## Riboflavin biosynthesis, plants and bacteria, GTP => riboflavin/FMN/FAD (module M00125, partly present)
(1) GTP <=> 2,5-Diamino-6-(5-phospho-D-ribosylamino)pyrimidin-4(3H)-one. GTP + 4 H2O <=> Formate + 2,5-Diamino-6-(5-phospho-D-ribosylamino)pyrimidin-4(3H)-one + 2 Orthophosphate (R00425, EC 3.5.4.25). Catalysed by 3,4-dihydroxy 2-butanone 4-phosphate synthase / GTP cyclohydrolase II: H6H00_08210, ribB (H6H00_08495), H6H00_19360, ribB (H6H00_19670), H6H00_22775.
(2) 2,5-Diamino-6-(5-phospho-D-ribosylamino)pyrimidin-4(3H)-one <=> 5-Amino-6-(5'-phosphoribosylamino)uracil. Reaction R03459. No gene is listed for this step.
(3) 5-Amino-6-(5'-phosphoribosylamino)uracil <=> 5-Amino-6-(5'-phospho-D-ribitylamino)uracil. Reaction R03458. No gene is listed for this step.
(4) 5-Amino-6-(5'-phospho-D-ribitylamino)uracil <=> 5-Amino-6-(1-D-ribitylamino)uracil. Reaction R07280. No gene is listed for this step.
(5) New starting compound: D-Ribulose 5-phosphate <=> L-3,4-Dihydroxybutan-2-one 4-phosphate. D-Ribulose 5-phosphate <=> L-3,4-Dihydroxybutan-2-one 4-phosphate + Formate (R07281, EC 4.1.99.12). Catalysed by 3,4-dihydroxy 2-butanone 4-phosphate synthase / GTP cyclohydrolase II: H6H00_08210, ribB, H6H00_19360, H6H00_22775.
(6) 5-Amino-6-(1-D-ribitylamino)uracil + L-3,4-Dihydroxybutan-2-one 4-phosphate <=> 6,7-Dimethyl-8-(D-ribityl)lumazine. 5-Amino-6-(1-D-ribitylamino)uracil + L-3,4-Dihydroxybutan-2-one 4-phosphate <=> 6,7-Dimethyl-8-(D-ribityl)lumazine + 2 H2O + Orthophosphate (R04457, EC 2.5.1.78). Catalysed by 6,7-dimethyl-8-ribityllumazine synthase: H6H00_22780.
(7) 6,7-Dimethyl-8-(D-ribityl)lumazine <=> Riboflavin. 2 6,7-Dimethyl-8-(D-ribityl)lumazine <=> Riboflavin + 5-Amino-6-(1-D-ribitylamino)uracil (R00066, EC 2.5.1.9). Catalysed by riboflavin synthase: H6H00_22770.
(8) Riboflavin <=> FMN. ATP + Riboflavin <=> ADP + FMN (R00549, EC 2.7.1.26). Catalysed by riboflavin kinase / FMN adenylyltransferase: H6H00_16615.
(9) FMN <=> FAD. ATP + FMN <=> Diphosphate + FAD (R00161, EC 2.7.7.2). Catalysed by riboflavin kinase / FMN adenylyltransferase: H6H00_16615.

## Glyoxylate cycle (module M00012, partly present)
(1) Acetyl-CoA + Oxaloacetate <=> Citrate. Citrate + CoA <=> Acetyl-CoA + H2O + Oxaloacetate (R00351, EC 2.3.3.1). Catalysed by citrate synthase: H6H00_05220, H6H00_05250, H6H00_19130, H6H00_29535.
(2) Citrate <=> cis-Aconitate. Citrate <=> cis-Aconitate + H2O (R01325, EC 4.2.1.3). Catalysed by aconitate hydratase: H6H00_23220.
(3) cis-Aconitate <=> Isocitrate. Isocitrate <=> cis-Aconitate + H2O (R01900, EC 4.2.1.3). Catalysed by aconitate hydratase: H6H00_23220.
(4) Isocitrate <=> Glyoxylate. Reaction R00479. No gene is listed for this step.
(5) Acetyl-CoA + Glyoxylate <=> (S)-Malate. (S)-Malate + CoA <=> Acetyl-CoA + H2O + Glyoxylate (R00472, EC 2.3.3.9). Catalysed by malate synthase: H6H00_31425.
(6) (S)-Malate <=> Oxaloacetate. (S)-Malate + NAD+ <=> Oxaloacetate + NADH + H+ (R00342, EC 1.1.1.37). Catalysed by malate dehydrogenase: H6H00_27110.

## Trehalose biosynthesis, D-glucose-1P => trehalose (module M00565, partly present)
(1) D-Glucose 1-phosphate <=> ADP-glucose. ATP + D-Glucose 1-phosphate <=> Diphosphate + ADP-glucose (R00948, EC 2.7.7.27). Catalysed by glucose-1-phosphate adenylyltransferase: glgC (H6H00_03525).
(2) ADP-glucose <=> Amylose. Reaction R02421. No gene is listed for this step.
(3) Amylose <=> Starch (R02110, EC 2.4.1.18). Catalysed by 1,4-alpha-glucan branching enzyme: H6H00_14325.
(4) Starch <=> Maltodextrin. Starch + n H2O <=> (n+1) Maltodextrin (R11261, EC 3.2.1.68). Catalysed by isoamylase: glgX (H6H00_14225), glgX (H6H00_21760), glgX (H6H00_27070).
(5) Maltodextrin <=> 1-alpha-D-[(1->4)-alpha-D-Glucosyl](n-1)-alpha-D-glucopyranoside (R01824, EC 5.4.99.15). Catalysed by (1->4)-alpha-D-glucan 1-alpha-D-glucosylmutase: treY (H6H00_27090).
(6) 1-alpha-D-[(1->4)-alpha-D-Glucosyl](n-1)-alpha-D-glucopyranoside <=> alpha,alpha-Trehalose. 1-alpha-D-[(1->4)-alpha-D-Glucosyl](n-1)-alpha-D-glucopyranoside + H2O <=> alpha,alpha-Trehalose + Maltodextrin (R11256, EC 3.2.1.141). Catalysed by maltooligosyltrehalose trehalohydrolase: treZ (H6H00_27100).

## Ornithine-ammonia cycle (module M00978, partly present)
(1) Ammonia <=> L-Glutamine. ATP + L-Glutamate + Ammonia <=> ADP + Orthophosphate + L-Glutamine (R00253, EC 6.3.1.2). Catalysed by glutamine synthetase: H6H00_04400, glnA (H6H00_27935), glnA (H6H00_30780).
(2) L-Glutamine <=> Carbamoyl phosphate. 2 ATP + L-Glutamine + HCO3- + H2O <=> 2 ADP + Orthophosphate + L-Glutamate + Carbamoyl phosphate (R00575, EC 6.3.5.5). Catalysed by carbamoyl-phosphate synthase large subunit: carB (H6H00_22675); carbamoyl-phosphate synthase small subunit: carA (H6H00_22670).
(3) Carbamoyl phosphate <=> L-Citrulline. Carbamoyl phosphate + L-Ornithine <=> Orthophosphate + L-Citrulline (R01398, EC 2.1.3.3). Catalysed by ornithine carbamoyltransferase: argF (H6H00_25520).
(4) L-Citrulline <=> N-(L-Arginino)succinate. ATP + L-Citrulline + L-Aspartate <=> AMP + Diphosphate + N-(L-Arginino)succinate (R01954, EC 6.3.4.5). Catalysed by argininosuccinate synthase: argG (H6H00_25510).
(5) N-(L-Arginino)succinate <=> L-Arginine. N-(L-Arginino)succinate <=> Fumarate + L-Arginine (R01086, EC 4.3.2.1). Catalysed by argininosuccinate lyase: argH (H6H00_25505).
(6) L-Arginine <=> CO2 + Ammonia. Reaction R13308. No gene is listed for this step.

## Pantothenate biosynthesis, valine/L-aspartate => pantothenate (module M00119, partly present)
(1) L-Valine <=> 3-Methyl-2-oxobutanoic acid. Reaction R01214 (H6H00_17670, H6H00_30210), as in step 5 of module M00019.
(2) 3-Methyl-2-oxobutanoic acid <=> 2-Dehydropantoate. 5,10-Methylenetetrahydrofolate + 3-Methyl-2-oxobutanoic acid + H2O <=> Tetrahydrofolate + 2-Dehydropantoate (R01226, EC 2.1.2.11). Catalysed by 3-methyl-2-oxobutanoate hydroxymethyltransferase: panB (H6H00_30790).
